C_beijerinckii_13821 (DriesClose/Validation-PaRMMoSaHN): photorespiration
Organism: an organism or community that the file does not name
7 reactions and 6 genes.

1. Glycolate:NAD+ oxidoreductase (rxn00512_c0), EC 1.1.1.26
   NAD + Glycolate -> H+ + Glyoxalate + NADH  (cytosol)
   Genes: EGBHEG_12360 or EGBHEG_21415

2. L-Serine:glyoxylate aminotransferase (rxn00424_c0), EC 2.6.1.45
   Glyoxalate + L-Serine <-> Glycine + Hydroxypyruvate  (cytosol)
   Genes: EGBHEG_26590

3. 5,10-Methylenetetrahydrofolate:glycine hydroxymethyltransferase (rxn00692_c0), EC 2.1.2.1
   H2O + Glycine + 5-10-Methylenetetrahydrofolate <-> L-Serine + Tetrahydrofolate  (cytosol)
   Genes: EGBHEG_00590

4. 5,10-methylenetetrahydromethanopterin:glycine hydroxymethyltransferase (rxn15964_c0), EC 2.1.2.1
   L-Serine + H4MPT -> H2O + Glycine + 5,10-Methylenetetrahydromethanopterin  (cytosol)
   Genes: EGBHEG_00590 Closed in the default model.

5. D-Glycerate:NAD+ 2-oxidoreductase (rxn01011_c0), EC 1.1.1.26
   NAD + Glycerate <-> H+ + NADH + Hydroxypyruvate  (cytosol)
   Genes: EGBHEG_05940 or EGBHEG_12360 or EGBHEG_21415

6. ATP:(R)-glycerate 3-phosphotransferase (rxn01102_c0), EC 2.7.1.31
   ATP + Glycerate -> H+ + ADP + 3-Phosphoglycerate  (cytosol)
   Genes: EGBHEG_08935

7. ATP:(R)-glycerate 2-phosphotransferase (rxn08647_c0), EC 2.7.1.31
   ATP + Glycerate -> H+ + ADP + 2-Phospho-D-glycerate  (cytosol)
   Genes: EGBHEG_08935